Organism: Homo sapiens
Category: Metabolic

Steps
1. NADH + Dihydroxyacetone phosphate + Hydrogen Ion => NAD + Glycerol 3-phosphate; catalysed by Glycerol-3-phosphate dehydrogenase [NAD(+)], cytoplasmic (GPD1)
2. Decanoyl-CoA + Glycerol 3-phosphate => Coenzyme A + LPA(10:0/0:0); catalysed by Glycerol-3-phosphate acyltransferase 1, mitochondrial (GPAM)
3. Isoheneicosanoyl-CoA + LPA(10:0/0:0) => Coenzyme A + PA(10:0/i-21:0); catalysed by 1-acyl-sn-glycerol-3-phosphate acyltransferase alpha (AGPAT1)
4. Water + PA(10:0/i-21:0) => DG(10:0/i-21:0/0:0) + Phosphate; catalysed by Phosphatidate phosphatase LPIN1 (LPIN1)
5. Lauroyl-CoA + DG(10:0/i-21:0/0:0) => Coenzyme A + TG(10:0/i-21:0/12:0); catalysed by Diacylglycerol O-acyltransferase 1 (DGAT1)

Linked pathways
Glycolysis via Dihydroxyacetone phosphate

Proteins
Glycerol-3-phosphate acyltransferase 1, mitochondrial (GPAM, Q9HCL2); Glycerol-3-phosphate dehydrogenase [NAD(+)], cytoplasmic (GPD1, P21695); 1-acyl-sn-glycerol-3-phosphate acyltransferase alpha (AGPAT1, Q99943); Diacylglycerol O-acyltransferase 1 (DGAT1, O75907); Phosphatidate phosphatase LPIN1 (LPIN1, Q14693)

Metabolites
Coenzyme A; DG(10:0/i-21:0/0:0); Decanoyl-CoA; Dihydroxyacetone phosphate; Glycerol 3-phosphate; Hydrogen Ion; Isoheneicosanoyl-CoA; LPA(10:0/0:0); Lauroyl-CoA; NAD; NADH; PA(10:0/i-21:0); Phosphate; TG(10:0/i-21:0/12:0); Water

Summary
A triglyceride (TG, triacylglycerol, TAG, or triacylglyceride) is an ester derived from glycerol and three fatty acids. Triglycerides are the main constituents of body fat in humans and other animals, as well as vegetable fat. They are also present in the blood to enable the bidirectional transference of adipose fat and blood glucose from the liver, and are a major component of human skin oils. (Wikipedia) De novo biosynthesis of triglycerides is also known as the phosphatidic acid pathway, and it is mainly associated with the liver and adipose tissue. All membrane-localized enzymes are coloured dark green in the image. First, dihydroxyacetone phosphate (or glycerone phosphate) from glycolysis is used by the cytosolic enzyme glycerol-3-phosphate dehydrogenase [NAD(+)] to synthesize sn-glycerol 3-phosphate. Second, the mitochondrial outer membrane enzyme glycerol-3-phosphate acyltransferase esterifies an acyl-group to the sn-1 position of sn-glycerol 3-phosphate to form 1-acyl-sn-glycerol 3-phosphate (lysophosphatidic acid or LPA). The next three steps are localized to the endoplasmic reticulum membrane. The enzyme 1-acyl-sn-glycerol-3-phosphate acyltransferase converts LPA into phosphatidic acid (1,2-diacyl-sn-glycerol 3-phosphate) by esterifying an acyl-group to the sn-2 position of the glycerol backbone. Next, magnesium-dependent phosphatidate phosphatase catalyzes the conversion of phosphatidic acid into diacylglycerol. Last, the enzyme diacylglycerol O-acyltransferase synthesizes triacylglycerol from diacylglycerol and a fatty acyl-CoA.

References
PMID 18238778, PMID 21873652, PMID 16214399, PMID 8944226, PMID 24549054, PMID 7772607, PMID 14702039, PMID 17974005

Pathway: De Novo Triacylglycerol Biosynthesis TG(10:0/i-21:0/12:0) (SMP0032323, PW033222)